KBase model GCF_000024265.1: Pyrimidine metabolism
Organism: Eggerthella lenta DSM 2243
34 reactions and 26 genes.
The model file names no subsystems; reactions are grouped by the subsystem or pathway that their identifiers have in BiGG, VMH, KEGG or MetaCyc, so a group may be only a fragment of its pathway.

1. ATP:CMP phosphotransferase, EC 2.7.4.14, 2.7.4.25
   ATP + CMP + H+ ⇌ ADP + CDP  (cytosol)
   Genes: ELEN_RS00570

2. 2'-Deoxycytidine diphosphate:oxidized-thioredoxin 2'-oxidoreductase, EC 1.17.4.1
   CDP + trdrd → H2O + dCDP + trdox  (cytosol)
   Genes: ELEN_RS11490 or ELEN_RS11495

3. ATP:dCDP phosphotransferase, EC 2.7.4.6
   ATP + dCDP ⇌ ADP + dCTP  (cytosol)
   Genes: ELEN_RS06245

4. dCTP aminohydrolase, EC 3.5.4.13
   H2O + H+ + dCTP → NH3 + dUTP  (cytosol)
   Genes: ELEN_RS06230

5. ATP:dUDP phosphotransferase, EC 2.7.4.6
   ATP + dUDP ⇌ ADP + dUTP  (cytosol)
   Genes: ELEN_RS06245

6. dUTP nucleotidohydrolase, EC 3.6.1.19, 3.6.1.23
   H2O + dUTP → PPi + 2 H+ + dUMP  (cytosol)
   Genes: ELEN_RS08040

7. 2'-Deoxyuridine 5'-monophosphate phosphohydrolase, EC 3.1.3.5
   H2O + dUMP → Phosphate + Deoxyuridine  (cytosol)
   Genes: ELEN_RS01010

8. deoxyuridine:orthophosphate 2-deoxy-D-ribosyltransferase, EC 2.4.2.1, 2.4.2.23, 2.4.2.3
   Phosphate + Deoxyuridine ⇌ Uracil + deoxyribose-1-phosphate  (cytosol)
   Genes: ELEN_RS09450

9. uracil hydro-lyase (adding D-ribose 5-phosphate;pseudouridine-5'-phosphate-forming), EC 3.2.-.-, 4.2.1.70
   Uracil + ribose-5-phosphate → H2O + Pseudouridine 5'-phosphate  (cytosol)
   Genes: (ELEN_RS05230 and ELEN_RS09055) or (ELEN_RS07795 and ELEN_RS06650)

10. UMP:diphosphate phospho-alpha-D-ribosyltransferase, EC 2.4.2.9
   Uracil + PRPP → PPi + H+ + UMP  (cytosol)
   Genes: ELEN_RS08380 and ELEN_RS05160

11. Uridine 5'-monophosphate phosphohydrolase, EC 3.1.3.5
   H2O + UMP → Phosphate + Uridine  (cytosol)
   Genes: ELEN_RS01010

12. ATP:UMP phosphotransferase, EC 2.7.4.14, 2.7.4.22, 2.7.4.4
   ATP + H+ + UMP → ADP + UDP  (cytosol)

13. 5,10-methylenetetrahydrofolate,NADPH:dUMP C-methyltransferase, EC 2.1.1.148
   5-10-Methylenetetrahydrofolate + dUMP + FADH2 → FAD + H+ + Tetrahydrofolate + dTMP  (cytosol)

14. Thymidylate 5'-phosphohydrolase, EC 3.1.3.35, 3.1.3.5
   H2O + dTMP → Phosphate + Thymidine  (cytosol)
   Genes: ELEN_RS01010

15. ATP:dTMP phosphotransferase, EC 2.7.4.12, 2.7.4.13, 2.7.4.9
   ATP + H+ + dTMP ⇌ ADP + dTDP  (cytosol)
   Genes: ELEN_RS05695

16. ATP:dTDP phosphotransferase, EC 2.7.4.6
   ATP + dTDP ⇌ ADP + TTP  (cytosol)
   Genes: ELEN_RS06245

17. ATP:dCMP phosphotransferase, EC 2.7.4.14, 2.7.4.25
   ATP + H+ + dCMP ⇌ ADP + dCDP  (cytosol)
   Genes: ELEN_RS00570

18. NADPH:oxidized-thioredoxin oxidoreductase, EC 1.6.4.5, 1.8.1.9
   NADPH + H+ + trdox ⇌ NADP + trdrd  (cytosol)
   Genes: ELEN_RS09465

19. 2'-Deoxyuridine 5'-triphosphate:oxydized-thioredoxin 2'-oxidoreductase, EC 1.17.4.2
   CTP + trdrd → H2O + dCTP + trdox  (cytosol)
   Genes: ELEN_RS12895 and ELEN_RS14935 and ELEN_RS13665

20. 2'-Deoxyuridine 5'-triphosphate:oxydized-thioredoxin 2'-oxidoreductase, EC 1.17.4.2
   UTP + trdrd → H2O + dUTP + trdox  (cytosol)
   Genes: ELEN_RS12895 and ELEN_RS14935 and ELEN_RS13665

21. 2'-Deoxyuridine 5'-diphosphate:oxidized-thioredoxin 2'-oxidoreductase, EC 1.17.4.1
   UDP + trdrd → H2O + dUDP + trdox  (cytosol)
   Genes: ELEN_RS11490 or ELEN_RS11495

22. ATP:CDP phosphotransferase, EC 2.7.4.6
   ATP + CDP ⇌ ADP + CTP  (cytosol)
   Genes: ELEN_RS06245

23. UTP:ammonia ligase(ADP-forming), EC 6.3.4.2
   ATP + NH3 + UTP ⇌ ADP + Phosphate + CTP + 2 H+  (cytosol)
   Genes: ELEN_RS10575

24. CTP aminohydrolase, EC 3.5.4.13
   H2O + CTP + H+ → NH3 + UTP  (cytosol)
   Genes: ELEN_RS06230

25. UTP:L-glutamine amido-ligase (ADP-forming), EC 6.3.4.2
   H2O + ATP + L-Glutamine + UTP → ADP + Phosphate + L-Glutamate + CTP + 2 H+  (cytosol)
   Genes: ELEN_RS10575

26. ATP:UDP phosphotransferase, EC 2.7.4.6
   ATP + UDP ⇌ ADP + UTP  (cytosol)
   Genes: ELEN_RS06245

27. 2'-Deoxycytidine 5'-monophosphate phosphohydrolase, EC 3.1.3.-, 3.1.3.5
   H2O + dCMP → Phosphate + Deoxycytidine  (cytosol)
   Genes: ELEN_RS01010

28. Orotidine-5'-phosphate:diphosphate phospho-alpha-D-ribosyl-transferase, EC 2.4.2.10
   PRPP + Orotate → PPi + H+ + Orotidylic acid  (cytosol)
   Genes: ELEN_RS01475

29. orotidine-5'-phosphate carboxy-lyase (UMP-forming), EC 4.1.1.23
   H+ + Orotidylic acid → CO2 + UMP  (cytosol)
   Genes: ELEN_RS08320

30. (S)-Dihydroorotate amidohydrolase, EC 3.5.2.3
   H2O + S-Dihydroorotate ⇌ H+ + N-Carbamoyl-L-aspartate  (cytosol)
   Genes: ELEN_RS08370

31. Cytidine-5'-monophosphate phosphohydrolase, EC 3.1.3.5, 3.1.3.91
   H2O + CMP → Phosphate + Cytidine  (cytosol)
   Genes: ELEN_RS01010

32. ITP:cytidine 5'-phosphotransferase, EC 2.7.1.48
   ITP + Cytidine ⇌ CMP + H+ + IDP  (cytosol)
   Genes: ELEN_RS00570

33. hydrogen-carbonate:L-glutamine amido-ligase (ADP-forming, carbamate-phosphorylating), EC 6.3.5.5
   H2O + 2 ATP + L-Glutamine + H2CO3 → 2 ADP + Phosphate + L-Glutamate + 2 H+ + Carbamoylphosphate  (cytosol)
   Genes: ELEN_RS08355 and ELEN_RS08360

34. Carbamoyl-phosphate:L-aspartate carbamoyltransferase, EC 2.1.3.2
   L-Aspartate + Carbamoylphosphate → Phosphate + H+ + N-Carbamoyl-L-aspartate  (cytosol)
   Genes: ELEN_RS08375